iMiceBrain_APOE_annotated_FINAL (BaloniLab/iMiceBrain): Chondroitin synthesis
Organism: Mus musculus
20 reactions and 28 genes.

1. UDP-xylose:protein xylosyltransferase, endoplasmic reticulum (XYLTer)
   Uridine-5'-Diphosphate-Alpha-D-Xylose + Protein-Linked Serine Residue (Glycosaminoglycan Attachment Site) -> H+ + Uridine Diphosphate + Xyl-L-Ser (Protein)  (endoplasmic Reticulum)
   Genes: Xylt1 or Xylt2

2. UDP-D-galactose:D-xylose galactosyltransferase, Golgi apparatus (GALTg)
   Uridine-5'-Diphosphate-D-Galactose + Xyl-L-Ser (Protein) -> H+ + Uridine Diphosphate + Gal-Xyl-L-Ser (Protein)  (Golgi apparatus)
   Genes: B4galt7

3. UDP-D-galactose:galactosylxylose galactosyltransferase, Golgi apparatus (GALT2g), EC 2.4.1.134
   Uridine-5'-Diphosphate-D-Galactose + Gal-Xyl-L-Ser (Protein) -> H+ + Uridine Diphosphate + (Gal)2-Xyl-L-Ser (Protein)  (Golgi apparatus)
   Genes: B3galt6

4. UDP-D-glucuronate:galactosylgalactosylxylose glucuronosyltransferase, Golgi apparatus (GLCATg)
   Uridine-5'-Diphosphate-Glucuronate + (Gal)2-Xyl-L-Ser (Protein) -> H+ + Uridine Diphosphate + Chondroitin Sulfate/Heparan Sulfate Linkage Region (Glca-(Gal)2-Xyl-L-Ser (Protein))  (Golgi apparatus)
   Genes: B3gat1 or B3gat2 or B3gat3

5. Alpha-N-acetylglucosaminyltransferase I, Golgi apparatus (GLCNACT1g)
   Chondroitin Sulfate/Heparan Sulfate Linkage Region (Glca-(Gal)2-Xyl-L-Ser (Protein)) + Uridine-5'-Diphosphate-N-Acetyl-Alpha-D-Glucosamine -> H+ + Uridine Diphosphate + Heparan Sulfate, Precursor 1  (Golgi apparatus)
   Genes: Extl3 or Extl2

6. Heparan glucuronyltransferase II (GLCAT6g)
   Uridine-5'-Diphosphate-Glucuronate + Heparan Sulfate, Precursor 1 -> H+ + Uridine Diphosphate + Heparan Sulfate, Precursor 2  (Golgi apparatus)
   Genes: Ext1 and Ext2

7. Alpha-N-acetylglucosaminyltransferase II (GLCNACT2g)
   Uridine-5'-Diphosphate-N-Acetyl-Alpha-D-Glucosamine + Heparan Sulfate, Precursor 2 -> H+ + Uridine Diphosphate + GlcNac-Glca-GlcNac-Glca-Gal-Gal-Xyl-L-Ser (Protein)  (Golgi apparatus)
   Genes: (Ext1 and Ext2) or Extl3 or Extl1

8. Heparan glucuronyltransferase II (GLCAT7g)
   Uridine-5'-Diphosphate-Glucuronate + GlcNac-Glca-GlcNac-Glca-Gal-Gal-Xyl-L-Ser (Protein) -> H+ + Uridine Diphosphate + Glca-GlcNac-Glca-GlcNac-Glca-Gal-Gal-Xyl-L-Ser (Protein)  (Golgi apparatus)
   Genes: Ext1 and Ext2

9. Alpha-N-acetylglucosaminyltransferase II (GLCNACT3g)
   Uridine-5'-Diphosphate-N-Acetyl-Alpha-D-Glucosamine + Glca-GlcNac-Glca-GlcNac-Glca-Gal-Gal-Xyl-L-Ser (Protein) -> H+ + Uridine Diphosphate + (GlcNac-Glca)2-GlcNac-Glca-Gal-Gal-Xyl-L-Ser (Protein)  (Golgi apparatus)
   Genes: (Ext1 and Ext2) or Extl3 or Extl1

10. Heparan glucuronyltransferase II (GLCAT8g)
   Uridine-5'-Diphosphate-Glucuronate + (GlcNac-Glca)2-GlcNac-Glca-Gal-Gal-Xyl-L-Ser (Protein) -> H+ + Uridine Diphosphate + Glca-(GlcNac-Glca)2-GlcNac-Glca-Gal-Gal-Xyl-L-Ser (Protein)  (Golgi apparatus)
   Genes: Ext1 and Ext2

11. Alpha-N-acetylglucosaminyltransferase II (GLCNACT4g)
   Uridine-5'-Diphosphate-N-Acetyl-Alpha-D-Glucosamine + Glca-(GlcNac-Glca)2-GlcNac-Glca-Gal-Gal-Xyl-L-Ser (Protein) -> H+ + Uridine Diphosphate + (GlcNac-Glca)3-GlcNac-Glca-Gal-Gal-Xyl-L-Ser (Protein)  (Golgi apparatus)
   Genes: (Ext1 and Ext2) or Extl3 or Extl1

12. Heparan glucuronyltransferase II (GLCAT9g)
   Uridine-5'-Diphosphate-Glucuronate + (GlcNac-Glca)3-GlcNac-Glca-Gal-Gal-Xyl-L-Ser (Protein) -> H+ + Uridine Diphosphate + Glca-(GlcNac-Glca)3-GlcNac-Glca-Gal-Gal-Xyl-L-Ser (Protein)  (Golgi apparatus)
   Genes: Ext1 and Ext2

13. Alpha-N-acetylglucosaminyltransferase II (GLCNACT5g)
   Uridine-5'-Diphosphate-N-Acetyl-Alpha-D-Glucosamine + Glca-(GlcNac-Glca)3-GlcNac-Glca-Gal-Gal-Xyl-L-Ser (Protein) -> H+ + Uridine Diphosphate + (GlcNac-Glca)4-GlcNac-Glca-Gal-Gal-Xyl-L-Ser (Protein)  (Golgi apparatus)
   Genes: (Ext1 and Ext2) or Extl3 or Extl1

14. GlcNAc N-deacetylase / N-sulfotransferase (GLCNACDASg)
   4 H2O + 4 3'-Phosphoadenylyl Sulfate + (GlcNac-Glca)4-GlcNac-Glca-Gal-Gal-Xyl-L-Ser (Protein) -> 4 H+ + 4 Adenosine 3,5-Bismonophosphate + 4 Acetate + (Glcn2S-Glca)4-GlcNac-Glca-Gal-Gal-Xyl-L-Ser (Protein)  (Golgi apparatus)
   Genes: Ndst4 or Ndst1 or Ndst3 or Ndst2

15. Heparosan-N-sulfate-glucuronate 5-epimerase (GLCAE2g)
   (Glcn2S-Glca)4-GlcNac-Glca-Gal-Gal-Xyl-L-Ser (Protein) -> (Glcn2S-Idoa-Glcn2S-Glca)2-GlcNac-Glca-Gal-Gal-Xyl-L-Ser (Protein)  (Golgi apparatus)
   Genes: Glce

16. Uronyl 2-sulfotransferase, Golgi (S2T4g)
   2 3'-Phosphoadenylyl Sulfate + (Glcn2S-Idoa-Glcn2S-Glca)2-GlcNac-Glca-Gal-Gal-Xyl-L-Ser (Protein) -> 2 H+ + 2 Adenosine 3,5-Bismonophosphate + Glcn2S-Idoa-Glcn2S-Glca2S-Glcn2S-Idoa2S-Glcn2S-Glca-GlcNac-Glca-Gal-Gal-Xyl-L-Ser (Protein)  (Golgi apparatus)
   Genes: Hs2st1

17. Heparan sulfate 6-sulfotransferase, Golgi apparatus (S6T25g)
   3 3'-Phosphoadenylyl Sulfate + Glcn2S-Idoa-Glcn2S-Glca2S-Glcn2S-Idoa2S-Glcn2S-Glca-GlcNac-Glca-Gal-Gal-Xyl-L-Ser (Protein) -> 3 H+ + 3 Adenosine 3,5-Bismonophosphate + Glcn2S-Idoa-Glcn2,6Dis-Glca2S-Glcn2,6Dis-Idoa2S-Glcn2,6Dis-Glca-GlcNac-Glca-Gal-Gal-Xyl-L-Ser (Protein)  (Golgi apparatus)
   Genes: Hs6st3 or Hs6st1 or Hs6st2

18. Heparin-glucosamine 3-O-sulfotransferase (S3T1g)
   3'-Phosphoadenylyl Sulfate + Glcn2S-Idoa-Glcn2,6Dis-Glca2S-Glcn2,6Dis-Idoa2S-Glcn2,6Dis-Glca-GlcNac-Glca-Gal-Gal-Xyl-L-Ser (Protein) -> H+ + Adenosine 3,5-Bismonophosphate + Heparan Sulfate, Precursor 14  (Golgi apparatus)
   Genes: Hs3st1 or Hs3st4 or Hs3st5

19. Heparin-glucosamine 3-O-sulfotransferase (S3T2g)
   3'-Phosphoadenylyl Sulfate + Heparan Sulfate, Precursor 14 -> H+ + Adenosine 3,5-Bismonophosphate + Heparan Sulfate, Precursor 15  (Golgi apparatus)
   Genes: Hs3st2 or Hs3st4 or Hs3st5

20. Heparin-glucosamine 3-O-sulfotransferase (S3T3g)
   3'-Phosphoadenylyl Sulfate + Heparan Sulfate, Precursor 15 -> H+ + Adenosine 3,5-Bismonophosphate + Heparan Sulfate Proteoglycan  (Golgi apparatus)
   Genes: Hs3st4 or Hs3st3a1 or Hs3st3b1 or Hs3st6

Genes: Ext1, Ext2, Extl3, Extl1, Hs3st4, Hs3st3a1, Hs3st3b1, Hs3st6, Hs3st2, Hs3st5, B3gat1, B3gat2, B3gat3, B3galt6, Hs6st3, Hs6st1, Hs6st2, Extl2, Hs2st1, Ndst4, Ndst1, Ndst3, Ndst2, Hs3st1, Xylt1, Xylt2, B4galt7, Glce